# Naphthalene degradation - Ochrobactrum sp. EEELCW01
KEGG pathway ocl00626
Organism: Ochrobactrum sp. EEELCW01 (Prokaryotes > Bacteria > Alphaproteobacteria > Ochrobactrum)
Genes are placed on KEGG's reference pathway by orthology. The organism may not use every step.
Only part of this genome's gene assignments is listed here.
Class: Metabolism > Xenobiotics biodegradation and metabolism

Reactions
* 1-Hydroxymethylnaphthalene => 1-Naphthaldehyde. 1-Hydroxymethylnaphthalene + NAD+ <=> 1-Naphthaldehyde + NADH + H+ (R06917, EC 1.1.1.1). Catalysed by S-(hydroxymethyl)glutathione dehydrogenase / alcohol dehydrogenase: GTN27_00740; alcohol dehydrogenase, propanol-preferring: adhP (GTN27_01075).
* (2-Naphthyl)methanol => 2-Naphthaldehyde. (2-Naphthyl)methanol + NAD+ <=> 2-Naphthaldehyde + NADH + H+ (R06927, EC 1.1.1.1). Catalysed by S-(hydroxymethyl)glutathione dehydrogenase / alcohol dehydrogenase: GTN27_00740; alcohol dehydrogenase, propanol-preferring: adhP.
